# Metabolic pathways - Tuwongella immobilis (part 3 of 3)
KEGG pathway tim01100
Organism: Tuwongella immobilis (Prokaryotes > Bacteria > Planctomycetota > Tuwongella)
Genes are placed on KEGG's reference pathway by orthology. The organism may not use every step.
Only part of this genome's gene assignments is listed here.

## Further reactions
  Acetate <=> Acetyl adenylate. ATP + Acetate <=> Diphosphate + Acetyl adenylate (R00316, EC 6.2.1.1). Catalysed by acetyl-CoA synthetase: GMBLW1_39510.
  Acetyl adenylate <=> Acetyl-CoA. Acetyl adenylate + CoA <=> AMP + Acetyl-CoA (R00236, EC 6.2.1.1). Catalysed by acetyl-CoA synthetase: GMBLW1_39510.
  Acetaldehyde <=> Acetate. Acetaldehyde + NAD+ + H2O <=> Acetate + NADH + H+ (R00710, EC 1.2.1.3). Catalysed by aldehyde dehydrogenase (NAD+): GMBLW1_46470.
  Acetaldehyde <=> Phosphonoacetaldehyde. Phosphonoacetaldehyde + H2O <=> Acetaldehyde + Orthophosphate (R00747, EC 3.11.1.1). Catalysed by phosphonoacetaldehyde hydrolase: GMBLW1_29430.
  alpha-D-Ribose 1,2-cyclic phosphate 5-phosphate <=> D-Ribose 1,5-bisphosphate. alpha-D-Ribose 1,2-cyclic phosphate 5-phosphate + H2O <=> D-Ribose 1,5-bisphosphate (R10205, EC 3.1.4.55). Catalysed by phosphoribosyl 1,2-cyclic phosphate phosphodiesterase: GMBLW1_34770.
  (S)-Lactate <=> (R)-Lactate (R01450, EC 5.1.2.1). Catalysed by lactate racemase: GMBLW1_02940.
  Pyruvate <=> (R)-Lactate. (R)-Lactate + NAD+ <=> Pyruvate + NADH + H+ (R00704, EC 1.1.1.28). Catalysed by D-lactate dehydrogenase: GMBLW1_18900.
  Pyruvate <=> L-Cysteine. L-Cysteine + H2O <=> Hydrogen sulfide + Pyruvate + Ammonia (R00782, EC 4.4.1.1). Catalysed by cystathionine gamma-lyase: GMBLW1_32860, GMBLW1_42540.
  L-Cystine <=> Thiocysteine. L-Cystine + H2O <=> Pyruvate + Ammonia + Thiocysteine (R02408, EC 4.4.1.1). Catalysed by cystathionine gamma-lyase: GMBLW1_32860, GMBLW1_42540.
  Phosphoenolpyruvate <=> Pyruvate. Nucleoside triphosphate + Pyruvate <=> NDP + Phosphoenolpyruvate (R02320, EC 2.7.1.40). Catalysed by pyruvate kinase: GMBLW1_37160.
  Glyoxylate <=> Glycolate. Glycolate + NAD+ <=> Glyoxylate + NADH + H+ (R00717, EC 1.1.1.26). Catalysed by glyoxylate reductase: GMBLW1_22040.
  2-Oxoglutarate <=> Succinyl-CoA. 2-Oxoglutarate + CoA + NAD+ <=> Succinyl-CoA + CO2 + NADH + H+ (R08549, EC 1.2.1.105). Catalysed by dihydrolipoyl dehydrogenase: GMBLW1_06560, GMBLW1_45090.
  D-Glutamate <=> 5-Oxo-D-proline. D-Glutamate <=> 5-Oxo-D-proline + H2O (R01583, EC 4.2.1.48). Catalysed by D-glutamate cyclase: GMBLW1_22520.
  2-Methylprop-2-enoyl-CoA <=> (S)-3-Hydroxyisobutyryl-CoA. 2-Methylprop-2-enoyl-CoA + H2O <=> (S)-3-Hydroxyisobutyryl-CoA (R04224, EC 4.2.1.17). Catalysed by 3-hydroxyacyl-CoA dehydrogenase / enoyl-CoA hydratase / 3-hydroxybutyryl-CoA epimerase: GMBLW1_11530.
  (S)-Methylmalonate semialdehyde <=> Methylmalonate. (S)-Methylmalonate semialdehyde + NAD+ + H2O <=> Methylmalonate + NADH + H+ (R03869, EC 1.2.1.3). Catalysed by aldehyde dehydrogenase (NAD+): GMBLW1_46470.
  (S)-Methylmalonate semialdehyde <=> L-3-Aminoisobutanoate. L-3-Aminoisobutanoate + 2-Oxoglutarate <=> (S)-Methylmalonate semialdehyde + L-Glutamate (R04188, EC 2.6.1.22). Catalysed by 4-aminobutyrate aminotransferase / (S)-3-amino-2-methylpropionate transaminase / 5-aminovalerate transaminase: GMBLW1_08420.
  2-Methylpropanoyl-CoA <=> [Dihydrolipoyllysine-residue (2-methylpropanoyl)transferase] S-(2-methylpropanoyl)dihydrolipoyllysine. 2-Methylpropanoyl-CoA + Enzyme N6-(dihydrolipoyl)lysine <=> CoA + [Dihydrolipoyllysine-residue (2-methylpropanoyl)transferase] S-(2-methylpropanoyl)dihydrolipoyllysine (R02662, EC 2.3.1.168). Catalysed by 2-oxoisovalerate dehydrogenase E2 component (dihydrolipoyl transacylase): GMBLW1_18390.
  (S)-4-Hydroxymandelate <=> 4-Hydroxyphenylglyoxylate. (S)-4-Hydroxymandelate + Oxygen <=> 4-Hydroxyphenylglyoxylate + Hydrogen peroxide (R06633, EC 1.1.3.46). Catalysed by 4-hydroxymandelate oxidase: GMBLW1_07500.
  Itaconate <=> Itaconyl-CoA. ATP + Itaconate + CoA <=> ADP + Orthophosphate + Itaconyl-CoA (R02404, EC 6.2.1.5). Catalysed by succinyl-CoA synthetase alpha subunit: GMBLW1_43850.
  D-Fructose 6-phosphate <=> D-Fructose 1,6-bisphosphate. Diphosphate + D-Fructose 6-phosphate <=> Orthophosphate + D-Fructose 1,6-bisphosphate (R00764, EC 2.7.1.90). Catalysed by ATP-dependent phosphofructokinase / diphosphate-dependent phosphofructokinase: GMBLW1_41550, GMBLW1_50070.
  GDP <=> GTP. GTP + Pyruvate <=> GDP + Phosphoenolpyruvate (R00430, EC 2.7.1.40). Catalysed by pyruvate kinase: GMBLW1_37160.
  Guanine <=> GMP. GMP + Diphosphate <=> Guanine + 5-Phospho-alpha-D-ribose 1-diphosphate (R01229, EC 2.4.2.8). Catalysed by hypoxanthine phosphoribosyltransferase: GMBLW1_17570.
  Xanthine <=> Xanthosine 5'-phosphate. Xanthosine 5'-phosphate + Diphosphate <=> Xanthine + 5-Phospho-alpha-D-ribose 1-diphosphate (R02142, EC 2.4.2.8). Catalysed by hypoxanthine phosphoribosyltransferase: GMBLW1_17570.
  Xanthosine 5'-phosphate <=> Xanthosine. Xanthosine 5'-phosphate + H2O <=> Xanthosine + Orthophosphate (R02719, EC 3.1.3.5). Catalysed by 5'-nucleotidase: GMBLW1_11190.
  Deoxyguanosine <=> dGMP. dGMP + H2O <=> Deoxyguanosine + Orthophosphate (R01968, EC 3.1.3.5). Catalysed by 5'-nucleotidase: GMBLW1_11190.
  Tetrahydrofolate <=> 5,10-Methenyltetrahydrofolate. 5'-Phosphoribosylglycinamide + 5,10-Methenyltetrahydrofolate + H2O <=> 5'-Phosphoribosyl-N-formylglycinamide + Tetrahydrofolate (R04326, EC 2.1.2.2). Catalysed by phosphoribosylglycinamide formyltransferase 1: GMBLW1_13370.
  3',5'-Cyclic AMP <=> AMP. 3',5'-Cyclic AMP + H2O <=> AMP (R00191, EC 3.1.4.53). Catalysed by 3',5'-cyclic-AMP phosphodiesterase: GMBLW1_42630.
  dATP <=> dADP. dATP + Pyruvate <=> dADP + Phosphoenolpyruvate (R01138, EC 2.7.1.40). Catalysed by pyruvate kinase: GMBLW1_37160.
  dADP <=> dAMP. ATP + dAMP <=> ADP + dADP (R01547, EC 2.7.4.3). Catalysed by adenylate kinase: GMBLW1_12530.
  dAMP <=> Deoxyadenosine. dAMP + H2O <=> Deoxyadenosine + Orthophosphate (R02088, EC 3.1.3.5). Catalysed by 5'-nucleotidase: GMBLW1_11190.
  IMP <=> Hypoxanthine. IMP + Diphosphate <=> Hypoxanthine + 5-Phospho-alpha-D-ribose 1-diphosphate (R01132, EC 2.4.2.8). Catalysed by hypoxanthine phosphoribosyltransferase: GMBLW1_17570.
  (S)-2-Methylbutanoyl-CoA <=> [Dihydrolipoyllysine-residue (2-methylpropanoyl)transferase] S-(2-methylbutanoyl)dihydrolipoyllysine. (S)-2-Methylbutanoyl-CoA + Enzyme N6-(dihydrolipoyl)lysine <=> CoA + [Dihydrolipoyllysine-residue (2-methylpropanoyl)transferase] S-(2-methylbutanoyl)dihydrolipoyllysine (R03174, EC 2.3.1.168). Catalysed by 2-oxoisovalerate dehydrogenase E2 component (dihydrolipoyl transacylase): GMBLW1_18390.
  alpha-D-Glucose <=> beta-D-Glucose (R01602, EC 5.1.3.3). Catalysed by aldose 1-epimerase: GMBLW1_05970, GMBLW1_48510.
  beta-D-Glucose <=> beta-D-Glucose 6-phosphate. ATP + beta-D-Glucose <=> ADP + beta-D-Glucose 6-phosphate (R01600, EC 2.7.1.2). Catalysed by glucokinase: GMBLW1_03540, GMBLW1_47600, GMBLW1_51270.
  CMP <=> Cytidine. CMP + H2O <=> Cytidine + Orthophosphate (R00511, EC 3.1.3.5). Catalysed by 5'-nucleotidase: GMBLW1_11190.
  dUDP <=> dUMP. ATP + dUMP <=> ADP + dUDP (R02098, EC 2.7.4.9). Catalysed by dTMP kinase: GMBLW1_08290.
  Cadaverine <=> 5-Aminopentanal. Cadaverine + H2O + Oxygen <=> 5-Aminopentanal + Ammonia + Hydrogen peroxide (R06740, EC 1.4.3.21). Catalysed by primary-amine oxidase: GMBLW1_42770.
  L-Serine <=> 5,10-Methylenetetrahydromethanopterin. L-Serine + 5,6,7,8-Tetrahydromethanopterin <=> 5,10-Methylenetetrahydromethanopterin + Glycine + H2O (R09099, EC 2.1.2.1). Catalysed by glycine hydroxymethyltransferase: GMBLW1_27270.
  alpha-D-Ribose 1-phosphate <=> D-Ribose 5-phosphate (R01057, EC 5.4.2.2). Catalysed by phosphoglucomutase: GMBLW1_49730.
  UMP <=> Uridine. UMP + H2O <=> Uridine + Orthophosphate (R00963, EC 3.1.3.5). Catalysed by 5'-nucleotidase: GMBLW1_11190.
  Thiamin diphosphate <=> Thiamin triphosphate. Thiamin diphosphate + ADP <=> Thiamin triphosphate + AMP (R11319, EC 2.7.4.3). Catalysed by adenylate kinase: GMBLW1_12530.
  2-Polyprenyl-6-methoxy-1,4-benzoquinone <=> 2-Polyprenyl-3-methyl-6-methoxy-1,4-benzoquinone. 2-Polyprenyl-6-methoxy-1,4-benzoquinone + S-Adenosyl-L-methionine <=> 2-Polyprenyl-3-methyl-6-methoxy-1,4-benzoquinone + S-Adenosyl-L-homocysteine (R08774). Catalysed by demethylmenaquinone methyltransferase / 2-methoxy-6-polyprenyl-1,4-benzoquinol methylase: GMBLW1_47300.
  Links Ubiquinol and Ubiquinone. 2 Ubiquinol + Oxygen + 4 H+ <=> 2 Ubiquinone + 2 H2O + 4 H+ (R11325, EC 7.1.1.7). Catalysed by cytochrome bd ubiquinol oxidase subunit I: GMBLW1_15870.
  Cellulose <=> Cellodextrin. Cellulose + H2O <=> Cellulose + Cellodextrin (R11307, EC 3.2.1.4). Catalysed by endoglucanase: GMBLW1_11170.
  Cellodextrin <=> Cellobiose (R11308, EC 3.2.1.4). Catalysed by endoglucanase: GMBLW1_11170.
  D-Glucuronolactone <=> D-Glucarate. D-Glucuronolactone + NAD+ + 2 H2O <=> D-Glucarate + NADH + H+ (R02957, EC 1.2.1.3). Catalysed by aldehyde dehydrogenase (NAD+): GMBLW1_46470.
  Indole-3-acetaldehyde <=> Indole-3-acetate. Indole-3-acetaldehyde + NAD+ + H2O <=> Indole-3-acetate + NADH + H+ (R02678, EC 1.2.1.3). Catalysed by aldehyde dehydrogenase (NAD+): GMBLW1_46470.
  3-Hydroxyanthranilate <=> Cinnavalininate. 2 3-Hydroxyanthranilate + 4 Oxygen <=> Cinnavalininate + 2 Superoxide + 2 Hydrogen peroxide + 2 H+ (R02670, EC 1.11.1.6). Catalysed by catalase: GMBLW1_41330.
  Nicotinate D-ribonucleotide <=> Nicotinate D-ribonucleoside. Nicotinate D-ribonucleotide + H2O <=> Nicotinate D-ribonucleoside + Orthophosphate (R03346, EC 3.1.3.5). Catalysed by 5'-nucleotidase: GMBLW1_11190.
  dGDP <=> dGTP. dGTP + Pyruvate <=> dGDP + Phosphoenolpyruvate (R01858, EC 2.7.1.40). Catalysed by pyruvate kinase: GMBLW1_37160.
  D-Gluconic acid <=> D-Glucono-1,5-lactone. D-Glucono-1,5-lactone + H2O <=> D-Gluconic acid (R01519, EC 3.1.1.17). Catalysed by gluconolactonase: GMBLW1_20020, GMBLW1_27150, GMBLW1_42650, GMBLW1_51740.
  D-Glucono-1,5-lactone <=> beta-D-Glucose. beta-D-Glucose + NAD+ <=> D-Glucono-1,5-lactone + NADH + H+ (R01520, EC 1.1.1.47). Catalysed by glucose 1-dehydrogenase: GMBLW1_30510.
  D-Glucono-1,5-lactone <=> beta-D-Glucose. beta-D-Glucose + NADP+ <=> D-Glucono-1,5-lactone + NADPH + H+ (R01521, EC 1.1.1.47). Catalysed by glucose 1-dehydrogenase: GMBLW1_30510.
  Thymidine <=> dTMP. dTMP + H2O <=> Thymidine + Orthophosphate (R01569, EC 3.1.3.5). Catalysed by 5'-nucleotidase: GMBLW1_11190.
  3-Hydroxypimeloyl-CoA <=> 3-Oxopimeloyl-CoA. 3-Hydroxypimeloyl-CoA + NAD+ <=> 3-Oxopimeloyl-CoA + NADH + H+ (R05305, EC 1.1.1.35). Catalysed by 3-hydroxyacyl-CoA dehydrogenase / enoyl-CoA hydratase / 3-hydroxybutyryl-CoA epimerase: GMBLW1_11530.
  7,8-Dihydrobiopterin <=> Biopterin. 7,8-Dihydrobiopterin + NADP+ <=> Biopterin + NADPH + H+ (R12644, EC 1.5.1.33). Catalysed by pteridine reductase: GMBLW1_13940.
  Tetrahydrobiopterin <=> Biopterin. Tetrahydrobiopterin + 2 NADP+ <=> Biopterin + 2 NADPH + 2 H+ (R01812, EC 1.5.1.33). Catalysed by pteridine reductase: GMBLW1_13940.
  4a-Hydroxytetrahydrobiopterin <=> Dihydrobiopterin. 4a-Hydroxytetrahydrobiopterin <=> Dihydrobiopterin + H2O (R04734, EC 4.2.1.96). Catalysed by 4a-hydroxytetrahydrobiopterin dehydratase: GMBLW1_49280.
  Tetrahydrobiopterin <=> 7,8-Dihydrobiopterin. Tetrahydrobiopterin + NADP+ <=> 7,8-Dihydrobiopterin + NADPH + H+ (R11765, EC 1.5.1.33). Catalysed by pteridine reductase: GMBLW1_13940.
  Tyramine <=> 4-Hydroxyphenylacetaldehyde. Tyramine + H2O + Oxygen <=> 4-Hydroxyphenylacetaldehyde + Ammonia + Hydrogen peroxide (R02382, EC 1.4.3.21). Catalysed by primary-amine oxidase: GMBLW1_42770.
  1,3-Diaminopropane <=> 3-Aminopropanal. 1,3-Diaminopropane + Oxygen + H2O <=> 3-Aminopropanal + Ammonia + Hydrogen peroxide (R03139, EC 1.4.3.21). Catalysed by primary-amine oxidase: GMBLW1_42770.
  Galactosylceramide <=> GM4. Galactosylceramide + N-Acetylneuraminate <=> GM4 + H2O (R04018, EC 3.2.1.18). Catalysed by sialidase-1: GMBLW1_20260.
  Galactosylceramide <=> Sulfatide. Sulfatide + H2O <=> Galactosylceramide + Sulfate (R04856, EC 3.1.6.8). Catalysed by arylsulfatase A: GMBLW1_01550, GMBLW1_11030, GMBLW1_36890, GMBLW1_48230.
  Molybdoenzyme molybdenum cofactor <=> Guanylyl molybdenum cofactor. Molybdoenzyme molybdenum cofactor + GTP <=> Guanylyl molybdenum cofactor + Diphosphate (R11581, EC 2.7.7.77). Catalysed by molybdenum cofactor guanylyltransferase: GMBLW1_00280.
  Dopamine <=> 3,4-Dihydroxyphenylacetaldehyde. Dopamine + H2O + Oxygen <=> 3,4-Dihydroxyphenylacetaldehyde + Ammonia + Hydrogen peroxide (R04300, EC 1.4.3.21). Catalysed by primary-amine oxidase: GMBLW1_42770.
  Propanoate <=> Propanoyl-CoA. ATP + Propanoate + CoA <=> AMP + Diphosphate + Propanoyl-CoA (R00925, EC 6.2.1.1). Catalysed by acetyl-CoA synthetase: GMBLW1_39510.
  D-Tagatose 6-phosphate <=> D-Tagatose 1,6-bisphosphate. D-Tagatose 6-phosphate + ATP <=> D-Tagatose 1,6-bisphosphate + ADP (R03236, EC 2.7.1.11). Catalysed by ATP-dependent phosphofructokinase / diphosphate-dependent phosphofructokinase: GMBLW1_41550, GMBLW1_50070.
  N-Carbamoylputrescine <=> Putrescine. N-Carbamoylputrescine + H2O <=> Putrescine + CO2 + Ammonia (R01152, EC 3.5.1.53). Catalysed by N-carbamoylputrescine amidase: GMBLW1_24820.
  4-Aminobutyraldehyde <=> 4-Aminobutanoate. 4-Aminobutyraldehyde + NADP+ + H2O <=> 4-Aminobutanoate + NADPH + H+ (R01986, EC 1.2.1.3). Catalysed by aldehyde dehydrogenase (NAD+): GMBLW1_46470.
  4-Aminobutyraldehyde <=> 4-Aminobutanoate. 4-Aminobutyraldehyde + NAD+ + H2O <=> 4-Aminobutanoate + NADH + H+ (R02549, EC 1.2.1.3). Catalysed by aldehyde dehydrogenase (NAD+): GMBLW1_46470.
  N-Methylputrescine <=> 1-Methylpyrrolinium. N-Methylputrescine + Oxygen + H+ <=> 1-Methylpyrrolinium + Hydrogen peroxide + Ammonia (R04027, EC 1.4.3.21). Catalysed by primary-amine oxidase: GMBLW1_42770.
  3'-Phosphoadenylyl sulfate <=> Adenylyl sulfate. 3'-Phosphoadenylyl sulfate + H2O <=> Adenylyl sulfate + Orthophosphate (R00508, EC 3.1.3.7). Catalysed by 3'(2'), 5'-bisphosphate nucleotidase: GMBLW1_12830; bifunctional oligoribonuclease and PAP phosphatase NrnA: GMBLW1_49960.
  sn-Glycerol 3-phosphate <=> Glycerol. ATP + Glycerol <=> ADP + sn-Glycerol 3-phosphate (R00847, EC 2.7.1.30). Catalysed by glycerol kinase: GMBLW1_24100.
  Cardiolipin <=> Phosphatidylglycerol. 2 Phosphatidylglycerol <=> Cardiolipin + Glycerol (R07390, EC 2.7.8.-). Catalysed by cardiolipin synthase A/B: GMBLW1_32150.
  D-Glucose 6-phosphate <=> D-Glucose. ATP + D-Glucose <=> ADP + D-Glucose 6-phosphate (R00299, EC 2.7.1.2). Catalysed by glucokinase: GMBLW1_03540, GMBLW1_47600, GMBLW1_51270.
  D-Glucose 6-phosphate <=> D-Fructose 6-phosphate (R00771, EC 5.3.1.9). Catalysed by glucose-6-phosphate isomerase: GMBLW1_23610, GMBLW1_30720.
  Lactosylceramide <=> Lactosylceramide sulfate. Lactosylceramide sulfate + H2O <=> Lactosylceramide + Sulfate (R12961, EC 3.1.6.8). Catalysed by arylsulfatase A: GMBLW1_01550, GMBLW1_11030, GMBLW1_36890, GMBLW1_48230.
  Cys-Gly <=> Glycine + L-Cysteine. Cys-Gly + H2O <=> L-Cysteine + Glycine (R00899, EC 3.4.11.2). Catalysed by aminopeptidase N: GMBLW1_22030.
  R-S-Cysteinylglycine <=> S-Substituted L-cysteine. R-S-Cysteinylglycine + H2O <=> S-Substituted L-cysteine + Glycine (R04951, EC 3.4.11.2). Catalysed by aminopeptidase N: GMBLW1_22030.
  Glutathione disulfide <=> Glutathione. Hydrogen peroxide + 2 Glutathione <=> Glutathione disulfide + 2 H2O (R00274, EC 1.11.1.9). Catalysed by glutathione peroxidase: GMBLW1_46640.
  L-Fucono-1,5-lactone <=> L-Fuconate. L-Fucono-1,5-lactone + H2O <=> L-Fuconate (R10689, EC 3.1.1.120). Catalysed by L-fucono-1,5-lactonase: GMBLW1_13240.
  (R)-Malate <=> Pyruvate. (R)-Malate + NAD+ <=> Pyruvate + CO2 + NADH + H+ (R00215, EC 1.1.1.83). Catalysed by tartrate dehydrogenase/decarboxylase / D-malate dehydrogenase: GMBLW1_35020.
  4-Hydroxy-2-oxoglutarate <=> Glyoxylate. 4-Hydroxy-2-oxoglutarate <=> Pyruvate + Glyoxylate (R00470, EC 4.1.3.42). Catalysed by 2-dehydro-3-deoxyphosphogluconate aldolase / (4S)-4-hydroxy-2-oxoglutarate aldolase: GMBLW1_20740.
  L-Asparagine <=> L-Aspartate. ATP + L-Aspartate + L-Glutamine + H2O <=> AMP + Diphosphate + L-Asparagine + L-Glutamate (R00578, EC 6.3.5.4). Catalysed by asparagine synthase (glutamine-hydrolysing): GMBLW1_04730.
  Ethanol <=> Acetaldehyde. Ethanol + NADP+ <=> Acetaldehyde + NADPH + H+ (R00746, EC 1.1.1.2). Catalysed by alcohol dehydrogenase (NADP+): GMBLW1_46850.
  2-Dehydro-3-deoxy-D-xylonate <=> 2,5-Dioxopentanoate. 2-Dehydro-3-deoxy-D-xylonate <=> 2,5-Dioxopentanoate + H2O (R09186, EC 4.2.1.141). Catalysed by 2-dehydro-3-deoxy-D-arabinonate dehydratase: GMBLW1_25960.
  Deoxycytidine <=> dCMP. dCMP + H2O <=> Deoxycytidine + Orthophosphate (R01664, EC 3.1.3.5). Catalysed by 5'-nucleotidase: GMBLW1_11190.
  Imidazole-4-acetaldehyde <=> Imidazole-4-acetate. Imidazole-4-acetaldehyde + NAD+ + H2O <=> Imidazole-4-acetate + NADH + H+ (R04065, EC 1.2.1.3). Catalysed by aldehyde dehydrogenase (NAD+): GMBLW1_46470.
  Nicotinamide-beta-riboside <=> Nicotinamide D-ribonucleotide. Nicotinamide D-ribonucleotide + H2O <=> Nicotinamide-beta-riboside + Orthophosphate (R02323, EC 3.1.3.5). Catalysed by 5'-nucleotidase: GMBLW1_11190.
  Deoxyuridine <=> dUMP. dUMP + H2O <=> Deoxyuridine + Orthophosphate (R02102, EC 3.1.3.5). Catalysed by 5'-nucleotidase: GMBLW1_11190.
  beta-D-Fructose 6-phosphate <=> alpha-D-Glucose 6-phosphate. alpha-D-Glucose 6-phosphate <=> beta-D-Fructose 6-phosphate (R02740, EC 5.3.1.9). Catalysed by glucose-6-phosphate isomerase: GMBLW1_23610, GMBLW1_30720.
  4-Trimethylammoniobutanal <=> 4-Trimethylammoniobutanoate. 4-Trimethylammoniobutanal + NAD+ + H2O <=> 4-Trimethylammoniobutanoate + NADH + H+ (R03283, EC 1.2.1.3). Catalysed by aldehyde dehydrogenase (NAD+): GMBLW1_46470.
  D-Allose 6-phosphate <=> D-Allulose 6-phosphate (R09030, EC 5.3.1.6). Catalysed by ribose 5-phosphate isomerase B: GMBLW1_17540, GMBLW1_39200.
  Hydrogen selenide <=> Selenophosphoric acid. ATP + Hydrogen selenide + H2O <=> AMP + Selenophosphoric acid + Orthophosphate (R03595, EC 2.7.9.3). Catalysed by selenide, water dikinase: GMBLW1_47040.
  Selenophosphoric acid <=> L-Selenocysteinyl-tRNA(Sec). L-Seryl-tRNA(Sec) + Selenophosphoric acid <=> L-Selenocysteinyl-tRNA(Sec) + Orthophosphate (R08219, EC 2.9.1.1). Catalysed by L-seryl-tRNA(Ser) seleniumtransferase: GMBLW1_03580.
  Aminoacetone <=> Methylglyoxal. Aminoacetone + H2O + Oxygen <=> Methylglyoxal + Ammonia + Hydrogen peroxide (R02529, EC 1.4.3.21). Catalysed by primary-amine oxidase: GMBLW1_42770.
  3-Hydroxyisovaleryl-CoA <=> 3-Methylcrotonyl-CoA. 3-Hydroxyisovaleryl-CoA <=> 3-Methylcrotonyl-CoA + H2O (R04137, EC 4.2.1.17). Catalysed by 3-hydroxyacyl-CoA dehydrogenase / enoyl-CoA hydratase / 3-hydroxybutyryl-CoA epimerase: GMBLW1_11530.
  (2S,3S)-3-Hydroxy-2-methylbutanoyl-CoA <=> 2-Methylacetoacetyl-CoA. (2S,3S)-3-Hydroxy-2-methylbutanoyl-CoA + NAD+ <=> 2-Methylacetoacetyl-CoA + NADH + H+ (R04203, EC 1.1.1.35). Catalysed by 3-hydroxyacyl-CoA dehydrogenase / enoyl-CoA hydratase / 3-hydroxybutyryl-CoA epimerase: GMBLW1_11530.
  (2S,3S)-3-Hydroxy-2-methylbutanoyl-CoA <=> 2-Methylbut-2-enoyl-CoA. (2S,3S)-3-Hydroxy-2-methylbutanoyl-CoA <=> 2-Methylbut-2-enoyl-CoA + H2O (R04204, EC 4.2.1.17). Catalysed by 3-hydroxyacyl-CoA dehydrogenase / enoyl-CoA hydratase / 3-hydroxybutyryl-CoA epimerase: GMBLW1_11530.
  GM3 <=> Lactosylceramide. Lactosylceramide + N-Acetylneuraminate <=> GM3 + H2O (R03491, EC 3.2.1.18). Catalysed by sialidase-1: GMBLW1_20260.
  5-Hydroxyindoleacetaldehyde <=> 5-Hydroxyindoleacetate. 5-Hydroxyindoleacetaldehyde + NAD+ + H2O <=> 5-Hydroxyindoleacetate + H+ + NADH (R04903, EC 1.2.1.3). Catalysed by aldehyde dehydrogenase (NAD+): GMBLW1_46470.
  Se-Methyl-L-selenocysteine <=> Methaneselenol. Se-Methyl-L-selenocysteine + H2O <=> Pyruvate + Ammonia + Methaneselenol (R09366, EC 4.4.1.1). Catalysed by cystathionine gamma-lyase: GMBLW1_32860, GMBLW1_42540.
  L-Selenomethionine <=> Methaneselenol. L-Selenomethionine + H2O <=> Methaneselenol + Ammonia + 2-Oxobutanoate (R04770, EC 4.4.1.1). Catalysed by cystathionine gamma-lyase: GMBLW1_32860, GMBLW1_42540.
  L-Selenomethionine <=> Selenomethionyl-tRNA(Met). ATP + L-Selenomethionine + tRNA(Met) <=> AMP + Diphosphate + Selenomethionyl-tRNA(Met) (R04773, EC 6.1.1.10). Catalysed by methionyl-tRNA synthetase: GMBLW1_25610.
  trans-3-Chloroacrylic acid <=> trans-3-Chloroallyl aldehyde. trans-3-Chloroallyl aldehyde + H2O <=> trans-3-Chloroacrylic acid + 2 H+ (R05237, EC 1.2.1.3). Catalysed by aldehyde dehydrogenase (NAD+): GMBLW1_46470.
  cis-3-Chloroacrylic acid <=> cis-3-Chloroallyl aldehyde. cis-3-Chloroallyl aldehyde + H2O <=> cis-3-Chloroacrylic acid + 2 H+ (R05238, EC 1.2.1.3). Catalysed by aldehyde dehydrogenase (NAD+): GMBLW1_46470.
  Chloroacetic acid <=> Chloroacetaldehyde. Chloroacetaldehyde + NAD+ + H2O <=> Chloroacetic acid + NADH + H+ (R05286, EC 1.2.1.3). Catalysed by aldehyde dehydrogenase (NAD+): GMBLW1_46470.
  (R,R)-Tartaric acid <=> 2-Hydroxy-3-oxosuccinate. (R,R)-Tartaric acid + NAD+ <=> 2-Hydroxy-3-oxosuccinate + NADH + H+ (R06180, EC 1.1.1.93). Catalysed by tartrate dehydrogenase/decarboxylase / D-malate dehydrogenase: GMBLW1_35020.
  H. pylori KDO2-lipid IVA <=> Stearoyl-KDO2-lipid IVA. Octadecanoyl-[acyl-carrier protein] + H. pylori KDO2-lipid IVA <=> Stearoyl-KDO2-lipid IVA + Acyl-carrier protein (R12193, EC 2.3.1.-). Catalysed by Kdo2-lipid IVA lauroyltransferase/acyltransferase: GMBLW1_10230.

## Other genes on the map
  GMBLW1_11640: membrane protein : Cytochrome-c oxidase OS=Isosphaera pallida (strain ATCC 43644 / DSM 9630 / IS1B) GN=Isop_0396 PE=4 SV=1: COX1 [K00404; EC 7.1.1.9]
  GMBLW1_11630: cytochrome c oxidase mono-heme subunit : Cytochrome C oxidase mono-heme subunit/FixO OS=Isosphaera pallida (strain ATCC 43644 / DSM 9630 / IS1B) GN=Isop_0397 PE=4 SV=1: FixO [K00405]
  GMBLW1_04960: atp synthase f0 subunit a : ATP synthase subunit a OS=Singulisphaera acidiphila (strain ATCC BAA-1392 / DSM 18658 / VKM B-2454 / MOB10) GN=atpB PE=3 SV=1: ATP-synt_A [K02108]
  GMBLW1_04940: atp synthase b subunit : ATP synthase subunit b OS=Singulisphaera acidiphila (strain ATCC BAA-1392 / DSM 18658 / VKM B-2454 / MOB10) GN=atpF PE=3 SV=1: ATP-synt_B [K02109]
  GMBLW1_04950: atp synthase f0 subunit c : ATP synthase C chain OS=Planctomyces maris DSM 8797 GN=PM8797T_28859 PE=3 SV=1: ATP-synt_C [K02110]
  GMBLW1_04920: atp synthase subunit alpha : ATP synthase subunit alpha OS=Singulisphaera acidiphila (strain ATCC BAA-1392 / DSM 18658 / VKM B-2454 / MOB10) GN=atpA PE=3 SV=1: ATP-synt_ab_N: ATP-synt_ab: ATP-synt_ab_C [K02111; EC 7.1.2.2, 7.2.2.1]
  GMBLW1_04900: f0f1 atp synthase subunit beta : ATP synthase subunit beta OS=Singulisphaera acidiphila (strain ATCC BAA-1392 / DSM 18658 / VKM B-2454 / MOB10) GN=atpD PE=3 SV=1: ATP-synt_ab_N: ATP-synt_ab: ATP-synt_ab_C [K02112; EC 7.1.2.2, 7.2.2.1]
  GMBLW1_04930: f0f1 atp synthase subunit delta : ATP synthase subunit delta OS=Singulisphaera acidiphila (strain ATCC BAA-1392 / DSM 18658 / VKM B-2454 / MOB10) GN=atpH PE=3 SV=1: OSCP [K02113]
  GMBLW1_04890: atp synthase epsilon subunit : ATP synthase epsilon chain OS=Singulisphaera acidiphila (strain ATCC BAA-1392 / DSM 18658 / VKM B-2454 / MOB10) GN=atpC PE=3 SV=1: ATP-synt_DE_N [K02114]
  GMBLW1_04910: atp synthase gamma subunit : ATP synthase gamma chain OS=Planctomyces maris DSM 8797 GN=atpG PE=3 SV=1: ATP-synt [K02115]
  GMBLW1_18320: lipopolysaccharide heptosyltransferase ii : Lipopolysaccharide heptosyltransferase II OS=Singulisphaera acidiphila (strain ATCC BAA-1392 / DSM 18658 / VKM B-2454 / MOB10) GN=Sinac_3093 PE=4 SV=1: Glyco_transf_9 [K02843; EC 2.4.99.24]
  GMBLW1_01100: nucleotide-disulfide oxidoreductase : Pyridine nucleotide-disulfide oxidoreductase, FAD/NAD(P)-binding domain protein OS=Gemmatimonadetes bacterium KBS708 GN=J421_5907 PE=4 SV=1: Pyr_redox_2: Pyr_redox [K03885; EC 1.6.5.9]
  GMBLW1_19320: pyridine nucleotide-disulfide oxidoreductase : FAD-dependent pyridine nucleotide-disulfide oxidoreductase OS=Chroococcidiopsis thermalis PCC 7203 GN=Chro_1618 PE=4 SV=1: Pyr_redox_2: Pyr_redox: Pyr_redox [K03885; EC 1.6.5.9]
  GMBLW1_14290: ASPIC/UnbV domain-containing protein OS=Rhodopirellula maiorica SM1 GN=RMSM_01873 PE=4 SV=1: VCBS: VCBS: UnbV_ASPIC [K21162]

## Modules complete in this genome
  Lysine biosynthesis, DAP aminotransferase pathway, aspartate => lysine (M00527)
  Valine/isoleucine biosynthesis, pyruvate => valine / 2-oxobutanoate => isoleucine (M00019)
  Tryptophan biosynthesis, chorismate => tryptophan (M00023)
  Ornithine biosynthesis, glutamate => ornithine (M00028)
  De novo purine biosynthesis, PRPP + glutamine => IMP (M00048)
  Adenine ribonucleotide biosynthesis, IMP => ADP,ATP (M00049)
  beta-Oxidation, acyl-CoA synthesis (M00086)
  NADH:quinone oxidoreductase, prokaryotes (M00144)
  Citrate cycle, first carbon oxidation, oxaloacetate => 2-oxoglutarate (M00010)
  Citrate cycle, second carbon oxidation, 2-oxoglutarate => oxaloacetate (M00011)
  Glycolysis, core module involving three-carbon compounds (M00002)
  Pentose phosphate pathway, non-oxidative phase, fructose-6P => ribose-5P (M00007)
  Coenzyme A biosynthesis, pantothenate => CoA (M00120)
  Heme biosynthesis, plants and bacteria, glutamate => heme (M00121)
  Biotin biosynthesis, pimeloyl-ACP/CoA => biotin (M00123)
  Glycine cleavage system (M00621)
  Isoleucine biosynthesis, threonine => 2-oxobutanoate => isoleucine (M00570)
  F-type ATPase, prokaryotes and chloroplasts (M00157)
  Pyruvate oxidation, pyruvate => acetyl-CoA (M00307)
  Phosphatidylcholine (PC) biosynthesis, PE => PC (M00091)
  dTDP-L-Rha biosynthesis, Glc-1P => dTDP-L-Rha (M00793)
  Molybdenum cofactor biosynthesis, GTP => molybdenum cofactor (M00880)
  PreQ1 biosynthesis, GTP => 7-Aminomethyl-7-deazaguanine (M00988)
  Ornithine-ammonia cycle (M00978)

## Related pathways
  Glycolysis / Gluconeogenesis; Citrate cycle (TCA cycle); Pentose phosphate pathway; Pentose and glucuronate interconversions; Fructose and mannose metabolism; Galactose metabolism; Ascorbate and aldarate metabolism; Fatty acid biosynthesis; Fatty acid degradation; Mycolic acid biosynthesis; Ubiquinone and other terpenoid-quinone biosynthesis; Oxidative phosphorylation; Arginine biosynthesis; Purine metabolism; Pyrimidine metabolism; Alanine, aspartate and glutamate metabolism; Glycine, serine and threonine metabolism; Monobactam biosynthesis; Cysteine and methionine metabolism; Valine, leucine and isoleucine degradation; Valine, leucine and isoleucine biosynthesis; Lysine biosynthesis; Lysine degradation; Penicillin and cephalosporin biosynthesis; Arginine and proline metabolism; Carbapenem biosynthesis; Histidine metabolism; Tyrosine metabolism; Phenylalanine metabolism; Benzoate degradation; Tryptophan metabolism; Phenylalanine, tyrosine and tryptophan biosynthesis; Novobiocin biosynthesis; beta-Alanine metabolism; Taurine and hypotaurine metabolism; Phosphonate and phosphinate metabolism; Selenocompound metabolism; Cyanoamino acid metabolism; D-Amino acid metabolism; Glutathione metabolism; Starch and sucrose metabolism; Other glycan degradation; Amino sugar and nucleotide sugar metabolism; Streptomycin biosynthesis; Polyketide sugar unit biosynthesis; Acarbose and validamycin biosynthesis; Lipopolysaccharide biosynthesis; O-Antigen nucleotide sugar biosynthesis; Exopolysaccharide biosynthesis; Peptidoglycan biosynthesis; Teichoic acid biosynthesis; Glycerolipid metabolism; Inositol phosphate metabolism; Glycerophospholipid metabolism; Sphingolipid metabolism; Pyruvate metabolism; Chloroalkane and chloroalkene degradation; Aminobenzoate degradation; Glyoxylate and dicarboxylate metabolism; Nitrotoluene degradation; Propanoate metabolism; Styrene degradation; Butanoate metabolism; C5-Branched dibasic acid metabolism; One carbon pool by folate; Methane metabolism; Carbon fixation by Calvin cycle; Other carbon fixation pathways; Thiamine metabolism; Riboflavin metabolism; Vitamin B6 metabolism; Nicotinate and nicotinamide metabolism; Pantothenate and CoA biosynthesis; Biotin metabolism; Lipoic acid metabolism; Folate biosynthesis; Porphyrin metabolism; Terpenoid backbone biosynthesis; Carotenoid biosynthesis; Pinene, camphor and geraniol degradation; Sesquiterpenoid and triterpenoid biosynthesis; Nitrogen metabolism; Sulfur metabolism; Caprolactam degradation; Biosynthesis of various plant secondary metabolites; Biosynthesis of unsaturated fatty acids; Biosynthesis of vancomycin group antibiotics
